Membrane Lipid Metabolism in an organism or community that the file does not name
Subsystem of E3M18 (sirno/niche_expansion_data), a genome-scale metabolic model of an organism or community that the file does not name. It holds 59 reactions and 35 genes.
The model file names no subsystems; reactions are grouped by the subsystem or pathway that their identifiers have in BiGG, VMH, KEGG or MetaCyc, so a group may be only a fragment of its pathway.

reaction | equation | compartment | EC | gene rule | PMID
Acetyl-CoA acyltransferase (hexadecanoyl-CoA), (r) | 3-Oxooctadecanoyl-CoA + CoA <=> Acetyl-CoA + Palmitoyl-CoA (n-C16:0CoA) | cytosol | - | - | -
Acetyl-CoA C-acetyltransferase | 2 Acetyl-CoA <=> Acetoacetyl-CoA + CoA | cytosol | 2.3.1.9 | SEED_fig_6666666_289143_peg_2306 or SEED_fig_6666666_289143_peg_673 | -
3-hydroxyacyl-CoA dehydrogenase (acetoacetyl-CoA) | Acetoacetyl-CoA + H+ + NADH <=> (S)-3-Hydroxybutanoyl-CoA + NAD+ | cytosol | 1.1.1.35 | SEED_fig_6666666_289143_peg_3052 | -
3-hydroxyacyl-CoA dehydratase (3-hydroxybutanoyl-CoA) | (S)-3-Hydroxybutanoyl-CoA <=> Crotonoyl-CoA + H2O | cytosol | 4.2.1.55 | SEED_fig_6666666_289143_peg_2364 or SEED_fig_6666666_289143_peg_3553 | -
Acyl-CoA dehydrogenase (butanoyl-CoA) | Butanoyl-CoA + FAD <=> Crotonoyl-CoA + FADH2 | cytosol | 1.3.99.3 | SEED_fig_6666666_289143_peg_3113 or SEED_fig_6666666_289143_peg_4030 or SEED_fig_6666666_289143_peg_682 | -
3-hydroxyacyl-CoA dehydrogenase (acetoacetyl-CoA) | (S)-3-Hydroxybutanoyl-CoA + NAD+ => Acetoacetyl-CoA + H+ + NADH | cytosol | 1.1.1.35 | SEED_fig_6666666_289143_peg_4204 | -
Acetyl-CoA C-acyltransferase (butanoyl-CoA) (r) | Acetyl-CoA + Butanoyl-CoA <=> 3-Oxohexanoyl-CoA + CoA | cytosol | 2.3.1.9 | SEED_fig_6666666_289143_peg_673 | -
3-hydroxyacyl-CoA dehydrogenase (3-oxohexanoyl-CoA) | 3-Oxohexanoyl-CoA + H+ + NADH <=> (S)-3-Hydroxyhexanoyl-CoA + NAD+ | cytosol | 1.1.1.35 | SEED_fig_6666666_289143_peg_3052 or SEED_fig_6666666_289143_peg_675 | -
3-hydroxyacyl-CoA dehydratase (3-hydroxyhexanoyl-CoA) | (S)-3-Hydroxyhexanoyl-CoA <=> H2O + Trans-Hex-2-enoyl-CoA | cytosol | 4.2.1.74 | SEED_fig_6666666_289143_peg_2364 or SEED_fig_6666666_289143_peg_3553 or SEED_fig_6666666_289143_peg_572 | -
Acyl-CoA dehydrogenase (hexanoyl-CoA) | FAD + Hexanoyl-CoA (n-C6:0CoA) <=> FADH2 + Trans-Hex-2-enoyl-CoA | cytosol | 1.3.99.3 | SEED_fig_6666666_289143_peg_3113 or SEED_fig_6666666_289143_peg_4030 or SEED_fig_6666666_289143_peg_682 | -
3-hydroxyacyl-CoA dehydrogenase (3-oxohexanoyl-CoA) | (S)-3-Hydroxyhexanoyl-CoA + NAD+ => 3-Oxohexanoyl-CoA + H+ + NADH | cytosol | 1.1.1.35 | SEED_fig_6666666_289143_peg_4204 | -
Acetyl-CoA C-acyltransferase (hexanoyl-CoA) (r) | Acetyl-CoA + Hexanoyl-CoA (n-C6:0CoA) <=> 3-Oxooctanoyl-CoA + CoA | cytosol | 2.3.1.9 | SEED_fig_6666666_289143_peg_673 | -
3-hydroxyacyl-CoA dehydrogenase (3-oxooctanoyl-CoA) | 3-Oxooctanoyl-CoA + H+ + NADH <=> (S)-3-Hydroxyoctanoyl-CoA + NAD+ | cytosol | 1.1.1.35 | SEED_fig_6666666_289143_peg_3052 or SEED_fig_6666666_289143_peg_675 | -
3-hydroxyacyl-CoA dehydratase (3-hydroxyoctanoyl-CoA) | (S)-3-Hydroxyoctanoyl-CoA <=> H2O + Trans-Oct-2-enoyl-CoA | cytosol | 4.2.1.74 | SEED_fig_6666666_289143_peg_2364 or SEED_fig_6666666_289143_peg_3553 or SEED_fig_6666666_289143_peg_572 | -
Acyl-CoA dehydrogenase (octanoyl-CoA) | FAD + Octanoyl-CoA (n-C8:0CoA) <=> FADH2 + Trans-Oct-2-enoyl-CoA | cytosol | 1.3.99.3 | SEED_fig_6666666_289143_peg_3113 or SEED_fig_6666666_289143_peg_682 | -
3-hydroxyacyl-CoA dehydrogenase (3-oxooctanoyl-CoA) | (S)-3-Hydroxyoctanoyl-CoA + NAD+ => 3-Oxooctanoyl-CoA + H+ + NADH | cytosol | 1.1.1.35 | SEED_fig_6666666_289143_peg_4204 | -
Acetyl-CoA C-acyltransferase (octanoyl-CoA) (r) | Acetyl-CoA + Octanoyl-CoA (n-C8:0CoA) <=> 3-Oxodecanoyl-CoA + CoA | cytosol | 2.3.1.9 | SEED_fig_6666666_289143_peg_673 | -
3-hydroxyacyl-CoA dehydrogenase (3-oxodecanoyl-CoA) | 3-Oxodecanoyl-CoA + H+ + NADH <=> (S)-3-Hydroxydecanoyl-CoA + NAD+ | cytosol | 1.1.1.35 | SEED_fig_6666666_289143_peg_3052 or SEED_fig_6666666_289143_peg_675 | -
3-hydroxyacyl-CoA dehydratase (3-hydroxydecanoyl-CoA) | (S)-3-Hydroxydecanoyl-CoA <=> Trans-Dec-2-enoyl-CoA + H2O | cytosol | 4.2.1.74 | SEED_fig_6666666_289143_peg_2364 or SEED_fig_6666666_289143_peg_3553 or SEED_fig_6666666_289143_peg_572 | -
Acyl-CoA dehydrogenase (decanoyl-CoA) | Decanoyl-CoA (n-C10:0CoA) + FAD <=> Trans-Dec-2-enoyl-CoA + FADH2 | cytosol | 1.3.99.3 | SEED_fig_6666666_289143_peg_3113 or SEED_fig_6666666_289143_peg_682 | -
3-hydroxyacyl-CoA dehydrogenase (3-oxodecanoyl-CoA) | (S)-3-Hydroxydecanoyl-CoA + NAD+ => 3-Oxodecanoyl-CoA + H+ + NADH | cytosol | 1.1.1.35 | SEED_fig_6666666_289143_peg_4204 | -
Acetyl-CoA C-acyltransferase (dodecanoyl-CoA) (r) | Acetyl-CoA + Dodecanoyl-CoA (n-C12:0CoA) <=> 3-Oxotetradecanoyl-CoA + CoA | cytosol | 2.3.1.9 | SEED_fig_6666666_289143_peg_673 | -
3-hydroxyacyl-CoA dehydrogenase (3-oxotetradecanoyl-CoA) | 3-Oxotetradecanoyl-CoA + H+ + NADH <=> (S)-3-Hydroxytetradecanoyl-CoA + NAD+ | cytosol | 1.1.1.35 | SEED_fig_6666666_289143_peg_3052 or SEED_fig_6666666_289143_peg_675 | -
3-hydroxyacyl-CoA dehydratase (3-hydroxytetradecanoyl-CoA) | (S)-3-Hydroxytetradecanoyl-CoA <=> H2O + Trans-Tetradec-2-enoyl-CoA | cytosol | 4.2.1.74 | SEED_fig_6666666_289143_peg_2364 or SEED_fig_6666666_289143_peg_3553 or SEED_fig_6666666_289143_peg_572 | -
Acyl-CoA dehydrogenase (tetradecanoyl-CoA) | FAD + Tetradecanoyl-CoA (n-C14:0CoA) <=> FADH2 + Trans-Tetradec-2-enoyl-CoA | cytosol | 1.3.99.3 | SEED_fig_6666666_289143_peg_3113 or SEED_fig_6666666_289143_peg_682 | -
3-cis-2-trans-enoyl-CoA isomerase | Tetradecenoyl-CoA (n-C14:1CoA) <=> Trans-Tetradec-2-enoyl-CoA | cytosol | 5.3.3.8 | SEED_fig_6666666_289143_peg_2364 or SEED_fig_6666666_289143_peg_3553 | -
3-hydroxyacyl-CoA dehydrogenase (3-oxotetradecanoyl-CoA) | (S)-3-Hydroxytetradecanoyl-CoA + NAD+ => 3-Oxotetradecanoyl-CoA + H+ + NADH | cytosol | 1.1.1.35 | SEED_fig_6666666_289143_peg_4204 | -
Acetyl-CoA C-acyltransferase (tetradecanoyl-CoA) (r) | Acetyl-CoA + Tetradecanoyl-CoA (n-C14:0CoA) <=> 3-Oxohexadecanoyl-CoA + CoA | cytosol | 2.3.1.9 | SEED_fig_6666666_289143_peg_673 | -
3-hydroxyacyl-CoA dehydrogenase (3-oxohexadecanoyl-CoA) | 3-Oxohexadecanoyl-CoA + H+ + NADH <=> (S)-3-Hydroxyhexadecanoyl-CoA + NAD+ | cytosol | 1.1.1.35 | SEED_fig_6666666_289143_peg_3052 or SEED_fig_6666666_289143_peg_675 | -
3-hydroxyacyl-CoA dehydratase (3-hydroxyhexadecanoyl-CoA) | (S)-3-Hydroxyhexadecanoyl-CoA <=> H2O + Trans-Hexadec-2-enoyl-CoA | cytosol | 4.2.1.74 | SEED_fig_6666666_289143_peg_2364 or SEED_fig_6666666_289143_peg_3553 or SEED_fig_6666666_289143_peg_572 | -
Acyl-CoA dehydrogenase (hexadecanoyl-CoA) | FAD + Palmitoyl-CoA (n-C16:0CoA) <=> FADH2 + Trans-Hexadec-2-enoyl-CoA | cytosol | 1.3.99.3 | SEED_fig_6666666_289143_peg_3113 or SEED_fig_6666666_289143_peg_682 | -
3-cis-2-trans-enoyl-CoA isomerase | Hexadecenoyl-CoA (n-C16:1CoA) <=> Trans-Hexadec-2-enoyl-CoA | cytosol | 5.3.3.8 | SEED_fig_6666666_289143_peg_2364 or SEED_fig_6666666_289143_peg_3553 | -
3-hydroxyacyl-CoA dehydrogenase (3-oxohexadecanoyl-CoA) | (S)-3-Hydroxyhexadecanoyl-CoA + NAD+ => 3-Oxohexadecanoyl-CoA + H+ + NADH | cytosol | 1.1.1.35 | SEED_fig_6666666_289143_peg_4204 | -
Acetyl-CoA carboxylase | Acetyl-CoA + ATP + Bicarbonate => ADP + H+ + Malonyl-CoA + Phosphate | cytosol | 6.4.1.2 | SEED_fig_6666666_289143_peg_1965 or SEED_fig_6666666_289143_peg_1967 or SEED_fig_6666666_289143_peg_3133 or SEED_fig_6666666_289143_peg_4763 or (SEED_fig_6666666_289143_peg_138 and SEED_fig_6666666_289143_peg_3133) or (SEED_fig_6666666_289143_peg_139 and SEED_fig_6666666_289143_peg_1967) or (SEED_fig_6666666_289143_peg_139 and SEED_fig_6666666_289143_peg_3133) or (SEED_fig_6666666_289143_peg_1967 and SEED_fig_6666666_289143_peg_3133) or (SEED_fig_6666666_289143_peg_138 and SEED_fig_6666666_289143_peg_139 and SEED_fig_6666666_289143_peg_3133) or (SEED_fig_6666666_289143_peg_138 and SEED_fig_6666666_289143_peg_3133 and SEED_fig_6666666_289143_peg_4762) or (SEED_fig_6666666_289143_peg_139 and SEED_fig_6666666_289143_peg_1967 and SEED_fig_6666666_289143_peg_3133) or (SEED_fig_6666666_289143_peg_138 and SEED_fig_6666666_289143_peg_1967 and SEED_fig_6666666_289143_peg_3133 and SEED_fig_6666666_289143_peg_4762) | -
Malonyl-CoA-ACP transacylase | Acyl carrier protein + Malonyl-CoA <=> CoA + Malonyl-[acyl-carrier protein] | cytosol | 2.3.1.86 | SEED_fig_6666666_289143_peg_1813 or (SEED_fig_6666666_289143_peg_1813 and SEED_fig_6666666_289143_peg_557) | -
Fatty acid biosynthesis (n-C12:0) | Acetoacetyl-ACP + 14 H+ + 4 Malonyl-[acyl-carrier protein] + 10 NADPH => 4 Acyl carrier protein + 4 CO2 + Dodecanoyl-ACP (n-C12:0ACP) + 5 H2O + 10 NADP+ | cytosol | - | (SEED_fig_6666666_289143_peg_2163 and SEED_fig_6666666_289143_peg_2366) or (SEED_fig_6666666_289143_peg_2366 and SEED_fig_6666666_289143_peg_556) | -
Acetyl-CoA ACP transacylase | Acyl carrier protein + Acetyl-CoA <=> Acetyl-ACP + CoA | cytosol | 2.3.1.86 | SEED_fig_6666666_289143_peg_137 or SEED_fig_6666666_289143_peg_2148 or SEED_fig_6666666_289143_peg_2159 or SEED_fig_6666666_289143_peg_2163 or SEED_fig_6666666_289143_peg_3178 or SEED_fig_6666666_289143_peg_404 or SEED_fig_6666666_289143_peg_4931 or SEED_fig_6666666_289143_peg_556 or (SEED_fig_6666666_289143_peg_3178 and SEED_fig_6666666_289143_peg_557) | -
Beta-ketoacyl-ACP synthase | Acetyl-ACP + H+ + Malonyl-[acyl-carrier protein] => Acyl carrier protein + Acetoacetyl-ACP + CO2 | cytosol | 2.3.1.86 | SEED_fig_6666666_289143_peg_137 or SEED_fig_6666666_289143_peg_2148 or SEED_fig_6666666_289143_peg_2151 or SEED_fig_6666666_289143_peg_2163 or SEED_fig_6666666_289143_peg_404 or SEED_fig_6666666_289143_peg_556 or (SEED_fig_6666666_289143_peg_4931 and SEED_fig_6666666_289143_peg_556) | -
Fatty acid biosynthesis (n-C14:0) | Acetoacetyl-ACP + 17 H+ + 5 Malonyl-[acyl-carrier protein] + 12 NADPH => 5 Acyl carrier protein + 5 CO2 + 6 H2O + Myristoyl-ACP (n-C14:0ACP) + 12 NADP+ | cytosol | - | (SEED_fig_6666666_289143_peg_2151 and SEED_fig_6666666_289143_peg_4437) or (SEED_fig_6666666_289143_peg_2163 and SEED_fig_6666666_289143_peg_2366) or (SEED_fig_6666666_289143_peg_2366 and SEED_fig_6666666_289143_peg_556) | -
Phosphatidic acid synthase (Ecoli) | Glycerol 3-phosphate + 0.14 Cis-hexadec-9-enoyl-[acyl-carrier protein] (n-C16:1) + 0.04 Myristoyl-ACP (n-C14:0ACP) + Cis-octadec-11-enoyl-[acyl-carrier protein] (n-C18:1) + 0.72 Palmitoyl-ACP (n-C16:0ACP) + 0.1 Cis-tetradec-7-enoyl-[acyl-carrier protein] (n-C14:1) => 2 Acyl carrier protein + 0.02 Phosphatidate (E.coli) | cytosol | - | SEED_fig_6666666_289143_peg_2284 | -
CDP-Diacylglycerol synthetase (Ecoli) | CTP + H+ + 0.02 Phosphatidate (E.coli) <=> Diphosphate + 0.02 CDPdiacylglycerol (E coli) | cytosol | - | - | -
Phosphatidylglycerol synthase (Ecoli) | Glycerol 3-phosphate + 0.02 CDPdiacylglycerol (E coli) <=> CMP + H+ + 0.02 Phosphatidylglycerophosphate (Ecoli) | cytosol | - | - | -
Phosphatidylglycerol phosphate phosphatase (Ecoli) | H2O + 0.02 Phosphatidylglycerophosphate (Ecoli) => Phosphate + 0.02 Phosphatidylglycerol (Ecoli) | cytosol | 3.1.3.27 | - | -
Fatty acid biosynthesis (n-C14:1) | Acetoacetyl-ACP + 16 H+ + 5 Malonyl-[acyl-carrier protein] + 11 NADPH => 5 Acyl carrier protein + 5 CO2 + 6 H2O + 11 NADP+ + Cis-tetradec-7-enoyl-[acyl-carrier protein] (n-C14:1) | cytosol | - | SEED_fig_6666666_289143_peg_2163 and SEED_fig_6666666_289143_peg_2366 | -
Fatty acid biosynthesis (n-C16:0) | Acetoacetyl-ACP + 20 H+ + 6 Malonyl-[acyl-carrier protein] + 14 NADPH => 6 Acyl carrier protein + 6 CO2 + 7 H2O + 14 NADP+ + Palmitoyl-ACP (n-C16:0ACP) | cytosol | - | (SEED_fig_6666666_289143_peg_2151 and SEED_fig_6666666_289143_peg_4437) or (SEED_fig_6666666_289143_peg_2163 and SEED_fig_6666666_289143_peg_2366) or (SEED_fig_6666666_289143_peg_2366 and SEED_fig_6666666_289143_peg_556) | -
Fatty acid biosynthesis (n-C16:1) | Acetoacetyl-ACP + 19 H+ + 6 Malonyl-[acyl-carrier protein] + 13 NADPH => 6 Acyl carrier protein + 6 CO2 + 7 H2O + Cis-hexadec-9-enoyl-[acyl-carrier protein] (n-C16:1) + 13 NADP+ | cytosol | - | SEED_fig_6666666_289143_peg_2163 and SEED_fig_6666666_289143_peg_2366 | -
Fatty acid biosynthesis (n-C18:1) | Acetoacetyl-ACP + 22 H+ + 7 Malonyl-[acyl-carrier protein] + 15 NADPH => 7 Acyl carrier protein + 7 CO2 + 8 H2O + 15 NADP+ + Cis-octadec-11-enoyl-[acyl-carrier protein] (n-C18:1) | cytosol | - | (SEED_fig_6666666_289143_peg_2151 and SEED_fig_6666666_289143_peg_4437) or (SEED_fig_6666666_289143_peg_2163 and SEED_fig_6666666_289143_peg_2366 and SEED_fig_6666666_289143_peg_556) | -
3-hydroxy-myristoyl-ACP synthesis | Dodecanoyl-ACP (n-C12:0ACP) + 2 H+ + Malonyl-[acyl-carrier protein] + NADPH => (R)-3-Hydroxytetradecanoyl-[acyl-carrier protein] + Acyl carrier protein + CO2 + NADP+ | cytosol | - | (SEED_fig_6666666_289143_peg_2163 and SEED_fig_6666666_289143_peg_2366) or (SEED_fig_6666666_289143_peg_2366 and SEED_fig_6666666_289143_peg_556) or (SEED_fig_6666666_289143_peg_2060 and SEED_fig_6666666_289143_peg_4931 and SEED_fig_6666666_289143_peg_556) or (SEED_fig_6666666_289143_peg_3706 and SEED_fig_6666666_289143_peg_4931 and SEED_fig_6666666_289143_peg_556) or (SEED_fig_6666666_289143_peg_4931 and SEED_fig_6666666_289143_peg_556 and SEED_fig_6666666_289143_peg_913) | -
Beta-ketoacyl-ACP synthase (2) | Acetyl-CoA + H+ + Malonyl-[acyl-carrier protein] => Acetoacetyl-ACP + CO2 + CoA | cytosol | 2.3.1.180 | SEED_fig_6666666_289143_peg_137 or SEED_fig_6666666_289143_peg_2148 or SEED_fig_6666666_289143_peg_2159 or SEED_fig_6666666_289143_peg_3178 or SEED_fig_6666666_289143_peg_556 or (SEED_fig_6666666_289143_peg_4931 and SEED_fig_6666666_289143_peg_556) | -
Malonyl-ACP decarboxylase | H+ + Malonyl-[acyl-carrier protein] => Acetyl-ACP + CO2 | cytosol | 4.1.1.87 | SEED_fig_6666666_289143_peg_137 or SEED_fig_6666666_289143_peg_2148 or SEED_fig_6666666_289143_peg_2163 or SEED_fig_6666666_289143_peg_556 | -
Acyl-CoA dehydrogenase (dodecanoyl-CoA) | Dodecanoyl-CoA (n-C12:0CoA) + FAD => Trans-Dodec-2-enoyl-CoA + FADH2 | cytosol | 1.3.99.3 | SEED_fig_6666666_289143_peg_3113 or SEED_fig_6666666_289143_peg_682 | -
3-hydroxyacyl-CoA dehydratase (3-hydroxydodecanoyl-CoA) | (S)-3-Hydroxydodecanoyl-CoA <=> Trans-Dodec-2-enoyl-CoA + H2O | cytosol | 4.2.1.74 | SEED_fig_6666666_289143_peg_2364 or SEED_fig_6666666_289143_peg_3553 | -
Acyl-CoA dehydrogenase (octadecanoyl-CoA) | FAD + Stearoyl-CoA (n-C18:0CoA) <=> FADH2 + Trans-Octadec-2-enoyl-CoA | cytosol | - | SEED_fig_6666666_289143_peg_3113 or SEED_fig_6666666_289143_peg_682 | -
3-cis-2-trans-enoyl-CoA isomerase | Octadecenoyl-CoA (n-C18:1CoA) <=> Trans-Octadec-2-enoyl-CoA | cytosol | 5.3.3.8 | SEED_fig_6666666_289143_peg_2364 or SEED_fig_6666666_289143_peg_3553 | -
3-hydroxyacyl-CoA dehydratase (3-hydroxyoctadecanoyl-CoA) | (S)-3-Hydroxyoctadecanoyl-CoA <=> H2O + Trans-Octadec-2-enoyl-CoA | cytosol | 4.2.1.134 | SEED_fig_6666666_289143_peg_2364 or SEED_fig_6666666_289143_peg_3553 | -
3-hydroxyacyl-CoA dehydrogenase (3-oxooctadecanoyl-CoA), peroxisomal | 3-Oxooctadecanoyl-CoA + H+ + NADH <=> (S)-3-Hydroxyoctadecanoyl-CoA + NAD+ | cytosol | 1.1.1.35 | SEED_fig_6666666_289143_peg_3052 | -
Acetyl-CoA C-acyltransferase (decanoyl-CoA) (r) | 3-Oxododecanoyl-CoA + CoA => Acetyl-CoA + Decanoyl-CoA (n-C10:0CoA) | cytosol | 2.3.1.9 | SEED_fig_6666666_289143_peg_673 | -
3-hydroxyacyl-CoA dehydrogenase (3-oxododecanoyl-CoA) | 3-Oxododecanoyl-CoA + H+ + NADH <=> (S)-3-Hydroxydodecanoyl-CoA + NAD+ | cytosol | 1.1.1.35 | SEED_fig_6666666_289143_peg_3052 or SEED_fig_6666666_289143_peg_675 | -
3-hydroxyacyl-CoA dehydrogenase (3-oxododecanoyl-CoA) | (S)-3-Hydroxydodecanoyl-CoA + NAD+ => 3-Oxododecanoyl-CoA + H+ + NADH | cytosol | 1.1.1.35 | SEED_fig_6666666_289143_peg_4204 | -

Genes: SEED_fig_6666666_289143_peg_2306, SEED_fig_6666666_289143_peg_673, SEED_fig_6666666_289143_peg_1965, SEED_fig_6666666_289143_peg_1967, SEED_fig_6666666_289143_peg_3133, SEED_fig_6666666_289143_peg_4763, SEED_fig_6666666_289143_peg_138, SEED_fig_6666666_289143_peg_139, SEED_fig_6666666_289143_peg_4762, SEED_fig_6666666_289143_peg_3113, SEED_fig_6666666_289143_peg_4030, SEED_fig_6666666_289143_peg_682, SEED_fig_6666666_289143_peg_137, SEED_fig_6666666_289143_peg_2148, SEED_fig_6666666_289143_peg_2159, SEED_fig_6666666_289143_peg_2163, SEED_fig_6666666_289143_peg_3178, SEED_fig_6666666_289143_peg_404, SEED_fig_6666666_289143_peg_4931, SEED_fig_6666666_289143_peg_556, SEED_fig_6666666_289143_peg_557, SEED_fig_6666666_289143_peg_2366, SEED_fig_6666666_289143_peg_2151, SEED_fig_6666666_289143_peg_4437, SEED_fig_6666666_289143_peg_2364, SEED_fig_6666666_289143_peg_3553, SEED_fig_6666666_289143_peg_572, SEED_fig_6666666_289143_peg_3052, SEED_fig_6666666_289143_peg_4204, SEED_fig_6666666_289143_peg_675, SEED_fig_6666666_289143_peg_2060, SEED_fig_6666666_289143_peg_3706, SEED_fig_6666666_289143_peg_913, SEED_fig_6666666_289143_peg_1813, SEED_fig_6666666_289143_peg_2284